Reduced_model_CF_ZeLa_P8_Bio146 (LewisLabUCSD/iCHO3K): CHONDROITIN SULFATE DEGRADATION
Organism: an organism or community that the file does not name
44 reactions and 13 genes.

- h2o + chondroitin sulfate a (galnac4s-glca) proteoglycan -> protein-linked serine residue (glycosaminoglycan attachment site) + chondroitin sulfate a (galnac4s-glca), free chain in the lysosome. chondroitin sulfate A proteoglycan protease, lysosome (endosome), encoded by Hyal1.
- 2 h2o + chondroitin sulfate a (galnac4s-glca), free chain -> H+ + sulfate + n-acetyl-d-galactosamine + chondroitin sulfate a (galnac4s-glca), degradation product 2 in the lysosome. Beta-N-Acetylhexosaminidase A, Lysosomal, encoded by Hexa or (Hexa and LOC100756663 and LOC100756951 and LOC100766960).
- h2o + chondroitin sulfate a (galnac4s-glca), degradation product 2 -> d-glucuronate + chondroitin sulfate a (galnac4s-glca), degradation product 3 in the lysosome. beta-glucuronidase, lysosomal, encoded by Gusb.
- h2o + chondroitin sulfate a (galnac4s-glca), degradation product 3 <-> H+ + sulfate + chondroitin sulfate a (galnac4s-glca), degradation product 4 in the lysosome. N-acetylgalactosamine-4-sulfatase, lysosomal, encoded by Arsb.
- h2o + chondroitin sulfate a (galnac4s-glca), degradation product 4 -> n-acetyl-d-galactosamine + chondroitin sulfate a (galnac4s-glca), degradation product 5 in the lysosome. beta-N-acetylhexosaminidase, lysosomal, encoded by Hexa or (Hexa and LOC100756663 and LOC100756951 and LOC100766960).
- 4 h2o + chondroitin sulfate a (galnac4s-glca), degradation product 5 -> H+ + 2 d-galactose + d-glucuronate + sulfate + aldehydo-d-xylose in the lysosome. degradation of proteoglycan linkage region, lysosomal, no gene assigned.
- h2o + chondroitin sulfate a (galnac4s-glca), free chain <-> H+ + sulfate + chondroitin sulfate a (galnac4s-glca), degradation product 1 in the lysosome. N-acetylgalactosamine-4-sulfatase, lysosomal, encoded by Arsb.
- h2o + chondroitin sulfate a (galnac4s-glca), degradation product 1 -> n-acetyl-d-galactosamine + chondroitin sulfate a (galnac4s-glca), degradation product 2 in the lysosome. beta-N-acetylhexosaminidase, lysosomal, encoded by Hexa or (Hexa and LOC100756663 and LOC100756951 and LOC100766960).
- h2o + chondroitin sulfate b / dermatan sulfate (idoa2s-galnac4s), free chain <-> H+ + sulfate + chondroitin sulfate b / dermatan sulfate (idoa2s-galnac4s), degradation product 1 in the lysosome. N-acetylgalactosamine-4-sulfatase, lysosomal, encoded by Arsb.
- h2o + chondroitin sulfate b / dermatan sulfate (idoa2s-galnac4s), degradation product 1 -> n-acetyl-d-galactosamine + chondroitin sulfate b / dermatan sulfate (idoa2s-galnac4s), degradation product 2 in the lysosome. beta-N-acetylhexosaminidase, lysosomal, encoded by Hexa or (Hexa and LOC100756663 and LOC100756951 and LOC100766960).
- h2o + chondroitin sulfate b / dermatan sulfate (idoa2s-galnac4s), degradation product 2 -> H+ + sulfate + chondroitin sulfate b / dermatan sulfate (idoa2s-galnac4s), degradation product 3 in the lysosome. iduronate-2-sulfatase, lysosomal, encoded by Ids.
- h2o + chondroitin sulfate b / dermatan sulfate (idoa2s-galnac4s), degradation product 3 -> l-iduronate + chondroitin sulfate a (galnac4s-glca), degradation product 3 in the lysosome. alpha-L-iduronidase, lysosomal, encoded by Idua.
- h2o + chondroitin sulfate e (galnac4,6dis-glca), free chain <-> H+ + sulfate + chondroitin sulfate e (galnac4,6dis-glca), degradation product 1 in the lysosome. N-acetylgalactosamine-4-sulfatase, lysosomal, encoded by Arsb.
- h2o + chondroitin sulfate e (galnac4,6dis-glca), degradation product 1 <-> H+ + sulfate + chondroitin sulfate e (galnac4,6dis-glca), degradation product 2 in the lysosome. N-acetylgalactosamine-6-sulfatase, lysosomal, encoded by Ctsa and Glb1 and Galns and Neu1.
- h2o + chondroitin sulfate e (galnac4,6dis-glca), degradation product 2 -> n-acetyl-d-galactosamine + chondroitin sulfate e (galnac4,6dis-glca), degradation product 3 in the lysosome. beta-N-acetylhexosaminidase, lysosomal, encoded by Hexa or (Hexa and LOC100756663 and LOC100756951 and LOC100766960).
- h2o + chondroitin sulfate e (galnac4,6dis-glca), degradation product 3 -> d-glucuronate + chondroitin sulfate e (galnac4,6dis-glca), degradation product 4 in the lysosome. beta-glucuronidase, lysosomal, encoded by Gusb.
- 3 h2o + chondroitin sulfate e (galnac4,6dis-glca), degradation product 4 -> 2 H+ + 2 sulfate + n-acetyl-d-galactosamine + chondroitin sulfate e (galnac4,6dis-glca), degradation product 7 in the lysosome. Beta-N-Acetylhexosaminidase A, Lysosomal, encoded by Hexa or (Hexa and LOC100756663 and LOC100756951 and LOC100766960).
- 5 h2o + chondroitin sulfate e (galnac4,6dis-glca), degradation product 7 -> 2 H+ + 2 d-galactose + d-glucuronate + 2 sulfate + aldehydo-d-xylose in the lysosome. degradation of proteoglycan linkage region, lysosomal, no gene assigned.
- h2o + chondroitin sulfate e (galnac4,6dis-glca), degradation product 4 <-> H+ + sulfate + chondroitin sulfate e (galnac4,6dis-glca), degradation product 5 in the lysosome. N-acetylgalactosamine-4-sulfatase, lysosomal, encoded by Arsb.
- h2o + chondroitin sulfate e (galnac4,6dis-glca), degradation product 5 <-> H+ + sulfate + chondroitin sulfate e (galnac4,6dis-glca), degradation product 6 in the lysosome. N-acetylgalactosamine-6-sulfatase, lysosomal, encoded by Ctsa and Glb1 and Galns and Neu1.
- h2o + chondroitin sulfate e (galnac4,6dis-glca), degradation product 6 -> n-acetyl-d-galactosamine + chondroitin sulfate e (galnac4,6dis-glca), degradation product 7 in the lysosome. beta-N-acetylhexosaminidase, lysosomal, encoded by Hexa or (Hexa and LOC100756663 and LOC100756951 and LOC100766960).
- h2o + chondroitin sulfate c (galnac6s-glca), free chain <-> H+ + sulfate + chondroitin sulfate c (galnac6s-glca), degradation product 1 in the lysosome. N-acetylgalactosamine-6-sulfatase, lysosomal, encoded by Ctsa and Glb1 and Galns and Neu1.
- h2o + chondroitin sulfate c (galnac6s-glca), degradation product 1 -> n-acetyl-d-galactosamine + chondroitin sulfate c (galnac6s-glca), degradation product 2 in the lysosome. beta-N-acetylhexosaminidase, lysosomal, encoded by Hexa or (Hexa and LOC100756663 and LOC100756951 and LOC100766960).
- h2o + chondroitin sulfate c (galnac6s-glca), degradation product 2 -> d-glucuronate + chondroitin sulfate c (galnac6s-glca), degradation product 3 in the lysosome. beta-glucuronidase, lysosomal, encoded by Gusb.
- 2 h2o + chondroitin sulfate c (galnac6s-glca), degradation product 3 -> H+ + sulfate + n-acetyl-d-galactosamine + chondroitin sulfate c (galnac6s-glca), degradation product 5 in the lysosome. Beta-N-Acetylhexosaminidase A, Lysosomal, encoded by Hexa or (Hexa and LOC100756663 and LOC100756951 and LOC100766960).
- 4 h2o + chondroitin sulfate c (galnac6s-glca), degradation product 5 -> H+ + 2 d-galactose + d-glucuronate + sulfate + aldehydo-d-xylose in the lysosome. degradation of proteoglycan linkage region, lysosomal, no gene assigned.
- h2o + chondroitin sulfate c (galnac6s-glca), degradation product 3 <-> H+ + sulfate + chondroitin sulfate c (galnac6s-glca), degradation product 4 in the lysosome. N-acetylgalactosamine-6-sulfatase, lysosomal, encoded by Ctsa and Glb1 and Galns and Neu1.
- h2o + chondroitin sulfate c (galnac6s-glca), degradation product 4 -> n-acetyl-d-galactosamine + chondroitin sulfate c (galnac6s-glca), degradation product 5 in the lysosome. beta-N-acetylhexosaminidase, lysosomal, encoded by Hexa or (Hexa and LOC100756663 and LOC100756951 and LOC100766960).
- h2o + chondroitin sulfate d (glcnac6s-glca2s), free chain <-> H+ + sulfate + chondroitin sulfate d (glcnac6s-glca2s), degradation product 1 in the lysosome. N-acetylgalactosamine-6-sulfatase, lysosomal, encoded by Ctsa and Glb1 and Galns and Neu1.
- h2o + chondroitin sulfate d (glcnac6s-glca2s), degradation product 1 -> n-acetyl-d-galactosamine + chondroitin sulfate d (glcnac6s-glca2s), degradation product 2 in the lysosome. beta-N-acetylhexosaminidase, lysosomal, encoded by Hexa or (Hexa and LOC100756663 and LOC100756951 and LOC100766960).
- h2o + chondroitin sulfate d (glcnac6s-glca2s), degradation product 2 -> H+ + sulfate + chondroitin sulfate d (glcnac6s-glca2s), degradation product 3 in the lysosome. glucuronate-2-sulfatase, lysosomal, no gene assigned.
- h2o + chondroitin sulfate d (glcnac6s-glca2s), degradation product 3 -> d-glucuronate + chondroitin sulfate d (glcnac6s-glca2s), degradation product 4 in the lysosome. beta-glucuronidase, lysosomal, encoded by Gusb.
- 2 h2o + chondroitin sulfate d (glcnac6s-glca2s), degradation product 4 -> H+ + sulfate + n-acetyl-d-galactosamine + chondroitin sulfate d (glcnac6s-glca2s), degradation product 6 in the lysosome. Beta-N-Acetylhexosaminidase A, Lysosomal, encoded by Hexa or (Hexa and LOC100756663 and LOC100756951 and LOC100766960).
- h2o + chondroitin sulfate d (glcnac6s-glca2s), degradation product 6 -> H+ + sulfate + chondroitin sulfate c (galnac6s-glca), degradation product 5 in the lysosome. glucuronate-2-sulfatase, lysosomal, no gene assigned.
- h2o + chondroitin sulfate d (glcnac6s-glca2s), degradation product 4 <-> H+ + sulfate + chondroitin sulfate d (glcnac6s-glca2s), degradation product 5 in the lysosome. N-acetylgalactosamine-6-sulfatase, lysosomal, encoded by Ctsa and Glb1 and Galns and Neu1.
- h2o + chondroitin sulfate d (glcnac6s-glca2s), degradation product 5 -> n-acetyl-d-galactosamine + chondroitin sulfate d (glcnac6s-glca2s), degradation product 6 in the lysosome. beta-N-acetylhexosaminidase, lysosomal, encoded by Hexa or (Hexa and LOC100756663 and LOC100756951 and LOC100766960).
- h2o + chondroitin sulfate b / dermatan sulfate (idoa2s-galnac4s) proteoglycan -> protein-linked serine residue (glycosaminoglycan attachment site) + chondroitin sulfate b / dermatan sulfate (idoa2s-galnac4s), free chain in the lysosome. chondroitin sulfate B proteoglycan protease, lysosome (endosome), encoded by Hyal1.
- 2 h2o + chondroitin sulfate b / dermatan sulfate (idoa2s-galnac4s), free chain -> H+ + sulfate + n-acetyl-d-galactosamine + chondroitin sulfate b / dermatan sulfate (idoa2s-galnac4s), degradation product 2 in the lysosome. Beta-N-Acetylhexosaminidase A, Lysosomal, encoded by Hexa or (Hexa and LOC100756663 and LOC100756951 and LOC100766960).
- h2o + chondroitin sulfate c (galnac6s-glca) proteoglycan -> protein-linked serine residue (glycosaminoglycan attachment site) + chondroitin sulfate c (galnac6s-glca), free chain in the lysosome. chondroitin sulfate C proteoglycan protease, lysosome (endosome), encoded by Hyal1.
- 2 h2o + chondroitin sulfate c (galnac6s-glca), free chain -> H+ + sulfate + n-acetyl-d-galactosamine + chondroitin sulfate c (galnac6s-glca), degradation product 2 in the lysosome. Beta-N-Acetylhexosaminidase A, Lysosomal, encoded by Hexa or (Hexa and LOC100756663 and LOC100756951 and LOC100766960).
- h2o + chondroitin sulfate d (glcnac6s-glca2s) proteoglycan -> protein-linked serine residue (glycosaminoglycan attachment site) + chondroitin sulfate d (glcnac6s-glca2s), free chain in the lysosome. chondroitin sulfate D proteoglycan protease, lysosome (endosome), encoded by Hyal1.
- 2 h2o + chondroitin sulfate d (glcnac6s-glca2s), free chain -> H+ + sulfate + n-acetyl-d-galactosamine + chondroitin sulfate d (glcnac6s-glca2s), degradation product 2 in the lysosome. Beta-N-Acetylhexosaminidase A, Lysosomal, encoded by Hexa or (Hexa and LOC100756663 and LOC100756951 and LOC100766960).
- h2o + chondroitin sulfate e (galnac4,6dis-glca) proteoglycan -> protein-linked serine residue (glycosaminoglycan attachment site) + chondroitin sulfate e (galnac4,6dis-glca), free chain in the lysosome. chondroitin sulfate E proteoglycan protease, lysosome (endosome), encoded by Hyal1.
- 3 h2o + chondroitin sulfate e (galnac4,6dis-glca), free chain -> 2 H+ + 2 sulfate + n-acetyl-d-galactosamine + chondroitin sulfate e (galnac4,6dis-glca), degradation product 3 in the lysosome. Beta-N-Acetylhexosaminidase A, Lysosomal, encoded by Hexa or (Hexa and LOC100756663 and LOC100756951 and LOC100766960).

Genes: Hyal1, Gusb, Idua, Hexa, LOC100756663, LOC100756951, LOC100766960, Ids, Arsb, Ctsa, Glb1, Galns, Neu1